Cardiolipin Biosynthesis CL(i-15:0/i-15:0/19:0/19:0) (PW450992)

Organism: Homo sapiens
Category: Metabolic

Description
Cardiolipin (CL) is an important component of the inner mitochondrial membrane where it constitutes about 20% of the total lipid composition. It is essential for the optimal function of numerous enzymes that are involved in mitochondrial energy metabolism (Wikipedia). Cardiolipin biosynthesis occurs mainly in the mitochondria, but there also exists an alternative synthesis route for CDP-diacylglycerol that takes place in the endoplasmic reticulum. This second route may supplement this pathway. All membrane-localized enzymes are coloured dark green in the image. First, dihydroxyacetone phosphate (or glycerone phosphate) from glycolysis is used by the cytosolic enzyme glycerol-3-phosphate dehydrogenase [NAD(+)] to synthesize sn-glycerol 3-phosphate. Second, the mitochondrial outer membrane enzyme glycerol-3-phosphate acyltransferase esterifies an acyl-group to the sn-1 position of sn-glycerol 3-phosphate to form 1-acyl-sn-glycerol 3-phosphate (lysophosphatidic acid or LPA). Third, the enzyme 1-acyl-sn-glycerol-3-phosphate acyltransferase converts LPA into phosphatidic acid (PA or 1,2-diacyl-sn-glycerol 3-phosphate) by esterifying an acyl-group to the sn-2 position of the glycerol backbone. PA is then transferred to the inner mitochondrial membrane to continue cardiolipin synthesis. Fourth, magnesium-dependent phosphatidate cytidylyltransferase catalyzes the conversion of PA into CDP-diacylglycerol. Fifth, CDP-diacylglycerol--glycerol-3-phosphate 3-phosphatidyltransferase synthesizes phosphatidylglycerophosphate (PGP). Sixth, phosphatidylglycerophosphatase and protein-tyrosine phosphatase dephosphorylates PGP to form phosphatidylglycerol (PG). Last, cardiolipin synthase catalyzes the synthesis of cardiolipin by transferring a phosphatidyl group from a second CDP-diacylglycerol to PG. It requires a divalent metal cation cofactor.

Proteins
Glycerol-3-phosphate dehydrogenase [NAD(+)], cytoplasmic (GPD1, P21695); 1-Acyl-sn-glycerol-3-phosphate acyltransferase epsilon (AGPAT5, Q9NUQ2); Phosphatidate cytidylyltransferase 2 (CDS2, O95674); CDP-diacylglycerol--glycerol-3-phosphate 3-phosphatidyltransferase, mitochondrial (PGS1, Q32NB8); Phosphatidylglycerophosphatase and protein-tyrosine phosphatase 1 (PTPMT1, Q8WUK0); Cardiolipin synthase (CRLS1, Q9UJA2); Glycerol-3-phosphate acyltransferase

Genes in the diagram
GPAM

Metabolites
CDP-DG(19:0/19:0); CDP-DG(i-15:0/i-15:0); Coenzyme A; Cytidine monophosphate; Cytidine triphosphate; Dihydroxyacetone phosphate; Glycerol 3-phosphate; Hydrogen Ion; Isopentadecanoyl-CoA; LysoPA(i-15:0/0:0); NAD; NADH; PA(i-15:0/i-15:0); PG(16:0/16:0); Phosphate; Pyrophosphate; Water

Reactions among these elements
1. Dihydroxyacetone phosphate + NADH => Glycerol 3-phosphate + NAD; enzyme: Glycerol-3-phosphate dehydrogenase [NAD(+)], cytoplasmic (GPD1)
2. Isopentadecanoyl-CoA + Glycerol 3-phosphate => Coenzyme A + LysoPA(i-15:0/0:0); enzyme: Glycerol-3-phosphate acyltransferase

References
PMID 16678169, PMID 21173190, PMID 22409430, PMID 16460752